Organism: Saccharomyces cerevisiae
Category: Metabolite Pathway / Metabolic

Summary
The biosynthesis of cardiolipin (CL) begins in the endoplasmic reticulum. Glycerone phosphate interacts with an NADPH resulting in the release of NADP and glycerol 3-phosphate. Glycerol 3-phosphate reacts with glycerol-3-phosphate O-acyltransferase resulting in the release of 1-acyl-sn-glycerol 3-phosphate (lysophosphatidic acid or LysoPA). The resulting compound reacts with an acyl-CoA via lysophosphatidate acyltransferase, resulting in the release of a phosphatidic acid (PA or 1,2-diacyl-sn-glycerol 3-phosphate). Phosphatidic acid is transported to the mitochondrial outer membrane. Once in, it gets transported into the mitochondrial inner membrane. The phosphatidic acid reacts with cytidine triphosphate through a phosphatidate cytidyltransferase resulting in the release of a CDP-diacylglycerol (CDP-DG). The resulting compound reacts with a glycerol 3-phosphate through a CDP-diacylglycerol-glycerol-3-phosphate 3-phosphatidyltransferase resulting in the release of cytidine monophosphate and phosphatidylglycerophosphate (PGP). PGP reacts with phosphatidylglycerophosphatase GEP4 resulting in the release of phosphatidylglycerol (PG). PG reacts with a CDP-DG through a cardiolipin synthase resulting in the release of CL and cytidine monophosphate. Cardiolipin remodelling begins with the removal of an acyl chain to form 1-monolysocardiolipin (1-MLCL) via the lipase Cld1p. This is followed by the enzyme Taz1p transferring an acyl chain from a phospholipid (e.g. phosphatidylcholine) to reform cardiolipin.

Proteins
Glycerol-3-phosphate O-acyltransferase 2 (GPT2, P36148); Glycerol-3-phosphate O-acyltransferase 1 (SCT1, P32784); acyl-CoA:lyso-phospholipid acyltransferase (ALE1, Q08548); Probable 1-acyl-sn-glycerol-3-phosphate acyltransferase (SLC1, P33333); Lipase 4 (TGL4, P36165); Lysophosphatidic acid:oleoyl-CoA acyltransferase 1 (LOA1, Q06508); Lipase 5 (TGL5, Q12043); CDP-diacylglycerol--glycerol-3-phosphate 3-phosphatidyltransferase (PGS1, P25578); Phosphatidate cytidylyltransferase, mitochondrial (TAM41, P53230); Phosphatidylglycerophosphatase GEP4, mitochondrial (GEP4, P38812); Protein UPS1, mitochondrial (UPS1, Q05776); Mitochondrial distribution and morphology protein 34 (MDM34, P53083); Phosphatidate cytidylyltransferase (CDS1, P38221); Mitochondrial distribution and morphology protein 35 (MDM35, O60200); Maintenance of mitochondrial morphology protein 1 (MMM1, P41800); Mitochondrial distribution and morphology protein 10 (MDM10, P18409); Mitochondrial distribution and morphology protein 12 (MDM12, Q92328); Cardiolipin synthase (CMP-forming) (CRD1, Q07560); lipase Cldp1 (CENPK1137D_3078, N1P9W4); transacylase Taz1p (CENPK1137D_1833, N1NWI7)

Metabolites
(2E)-Hexadecenoyl-CoA; 1-MLCL(0:0/16:0/16:0/16:0); 1-palmitoylglycerol 3-phosphate; 2-MLCL(16:0/16:0/16:0/0:0); CDP-DG(14:1(9Z)/16:1(9Z)); CDP-DG(16:0/16:0); CL(14:1(9Z)/16:1(9Z)/16:1(9Z)/22:1(11Z)); Coenzyme A; Cytidine monophosphate; Cytidine triphosphate; Glycerol 3-phosphate; Glycerone phosphate; Hydrogen Ion; NADP; NADPH; PA(14:1(9Z)/16:1(9Z)); PG(14:1(9Z)/16:1(9Z)); PGP(14:1(9Z)/16:1(9Z)); Palmityl-CoA; Phosphate; Pyrophosphate; Water

Reactions and transport
1. Hydrogen Ion + Glycerone phosphate + NADPH => NADP + Glycerol 3-phosphate
2. (2E)-Hexadecenoyl-CoA + Glycerol 3-phosphate => Coenzyme A + 1-palmitoylglycerol 3-phosphate; enzyme: Glycerol-3-phosphate O-acyltransferase (GPT2, SCT1)
3. Palmityl-CoA + 1-palmitoylglycerol 3-phosphate => Coenzyme A + PA(14:1(9Z)/16:1(9Z)); enzyme: oleoyl-CoA: lysophosphatidate acyltransferase (LOA1, ALE1, TGL4, SLC1, TGL5)
4. Transport: PA(14:1(9Z)/16:1(9Z)) [Mitochondrial Outer Membrane] => PA(14:1(9Z)/16:1(9Z)) [Inner Membrane]; transporter: Ups1/Mdm35p heterodimer (UPS1, MDM35)
5. Transport: PA(14:1(9Z)/16:1(9Z)) [Endoplasmic Reticulum] => PA(14:1(9Z)/16:1(9Z)) [Mitochondrial Outer Membrane]; transporter: ERMES COMPLEX (MMM1, MDM12, MDM10, MDM34)
6. PA(14:1(9Z)/16:1(9Z)) + Cytidine triphosphate + Hydrogen Ion => CDP-DG(14:1(9Z)/16:1(9Z)) + Pyrophosphate; enzyme: Phosphatidate cytidylyltransferase (CDS1, TAM41); EC 2.7.7.41
7. CDP-DG(14:1(9Z)/16:1(9Z)) + Glycerol 3-phosphate => PGP(14:1(9Z)/16:1(9Z)) + Cytidine monophosphate + Hydrogen Ion; enzyme: CDP-diacylglycerol--glycerol-3-phosphate 3-phosphatidyltransferase (PGS1); EC 2.7.8.5
8. PGP(14:1(9Z)/16:1(9Z)) + Water => PG(14:1(9Z)/16:1(9Z)) + Phosphate; enzyme: Phosphatidylglycerophosphatase GEP4, mitochondrial (GEP4); EC 3.1.3.27
9. PG(14:1(9Z)/16:1(9Z)) + CDP-DG(16:0/16:0) => Cytidine monophosphate + CL(14:1(9Z)/16:1(9Z)/16:1(9Z)/22:1(11Z)) + Hydrogen Ion; enzyme: Cardiolipin synthase (CMP-forming) (CRD1); EC 2.7.8.41
10. CL(14:1(9Z)/16:1(9Z)/16:1(9Z)/22:1(11Z)) => CL(14:1(9Z)/16:1(9Z)/16:1(9Z)/22:1(11Z)) (the change is not specified)
11. CL(14:1(9Z)/16:1(9Z)/16:1(9Z)/22:1(11Z)) => 1-MLCL(0:0/16:0/16:0/16:0); enzyme: lipase Cldp1 (CENPK1137D_3078)
12. 1-MLCL(0:0/16:0/16:0/16:0) => 2-MLCL(16:0/16:0/16:0/0:0)
13. 2-MLCL(16:0/16:0/16:0/0:0) => 2-MLCL(16:0/16:0/16:0/0:0) (the change is not specified)
14. 2-MLCL(16:0/16:0/16:0/0:0) => CL(14:1(9Z)/16:1(9Z)/16:1(9Z)/22:1(11Z)); enzyme: transacylase Taz1p (CENPK1137D_1833)

References
PMID 8196651, PMID 7961476, PMID 15210723, PMID 7476212, PMID 8789261, PMID 9169874, PMID 11544256, PMID 8196765, PMID 24374639, PMID 7608137, PMID 1332308, PMID 8972579, PMID 8203164

Pathway: Cardiolipin Biosynthesis CL(14:1(9Z)/16:1(9Z)/16:1(9Z)/22:1(11Z)) (SMP0010351, PW011209)